One subsystem of AGORA2 Salmonella enterica subsp enterica serovar Typhimurium str T000240, a genome-scale metabolic model of Salmonella enterica subsp enterica serovar Typhimurium str T000240, version 2.01: 24 reactions and 22 genes.

- S-Adenosyl-L-methionine + zymosterol <-> S-Adenosyl-L-homocysteine + Fecosterol + proton in the cytosol. S-Adenosyl-L-methionine:zymosterol C-methyltransferase, encoded by AX02_RS20045 or WP_000816247.1.
- S-Adenosyl-L-methionine + Cycloartenol <-> 24-Methylenecycloartanol + S-Adenosyl-L-homocysteine + proton in the cytosol. S-Adenosyl-L-methionine: Cycloartenol Methyltransferase, encoded by AX02_RS20045 or WP_000816247.1.
- Protein N6,N6-dimethyl-L-lysine + S-Adenosyl-L-methionine <-> Protein N6,N6,N6-trimethyl-L-lysine + S-Adenosyl-L-homocysteine in the cytosol. S-Adenosyl-L-methionine:cytochrome-c-L-lysine N6-methyltransferase, encoded by AX02_RS16145.
- S-Adenosyl-L-methionine + Calmodulin L-lysine <-> S-Adenosyl-L-homocysteine + Calmodulin N6-methyl-L-lysine + proton in the cytosol. S-Adenosyl-L-methionine:calmodulin-L-lysine N6-methyltransferase, encoded by AX02_RS16145.
- 16-Methoxy-2,3-dihydro-3-hydroxytabersonine + S-Adenosyl-L-methionine <-> S-Adenosyl-L-homocysteine + Deacetoxyvindoline + proton in the cytosol. S-adenosyl-L-methionine:16-methoxy-2,3-dihydro-3-hydroxytabersonine N-methyltransferase, encoded by WP_000805487.1 or AX02_RS04730.
- S-Adenosyl-L-methionine + Apigenin <-> Acacetin + S-Adenosyl-L-homocysteine + proton in the cytosol. S-Adenosyl-L-methionine:5,7,4-trihydroxyflavone 4-O-methyltransferase, encoded by WP_000098879.1 or AX02_RS11230.
- Caffeoyl-CoA + Pelargonidin 3,5-di-beta-D-glucoside <-> Coenzyme A + proton + Pelargonidin 3-glucoside 5-caffeoylglucoside in the cytosol. hydroxycinnamoyl-CoA:anthocyanidin 3,5-diglucoside 5-O-glucoside-6-O-hydroxycinnamoyltransferase, encoded by AX02_RS24665.
- Caffeoyl-CoA + Delphinidin 3,5-diglucoside <-> Coenzyme A + Delphinidin 3-glucoside 5-caffoyl-glucoside + proton in the cytosol. hydroxycinnamoyl-CoA:anthocyanidin 3,5-diglucoside 5-O-glucoside-6-O-hydroxycinnamoyltransferase, encoded by AX02_RS24665.
- 4-coumaroyl-CoA(4-) + Pelargonidin 3,5-di-beta-D-glucoside <-> Pelargonidin 3-O-beta-D-glucoside 5-O-(6-coumaroyl-beta-D-glucoside) + Coenzyme A in the cytosol. hydroxycinnamoyl-CoA:anthocyanidin 3,5-diglucoside 5-O-glucoside-6-O-hydroxycinnamoyltransferase, encoded by AX02_RS24665.
- 4-coumaroyl-CoA(4-) + Delphinidin 3,5-diglucoside <-> Delphinidin 3-O-beta-D-glucoside 5-O-(6-coumaroyl-beta-D-glucoside) + Coenzyme A in the cytosol. hydroxycinnamoyl-CoA:anthocyanidin 3,5-diglucoside 5-O-glucoside-6-O-hydroxycinnamoyltransferase, encoded by AX02_RS24665.
- Caffeoyl-CoA + Cyanin <-> Cyanidin 3-glucoside 5-caffeoylglucoside + Coenzyme A + proton in the cytosol. hydroxycinnamoyl-CoA:anthocyanidin 3,5-diglucoside 5-O-glucoside-6-O-hydroxycinnamoyltransferase, encoded by AX02_RS24665.
- 4-coumaroyl-CoA(4-) + Cyanin <-> Cyanidin 3-O-beta-D-glucoside 5-O-(6-coumaroyl-beta-D-glucoside) + Coenzyme A in the cytosol. hydroxycinnamoyl-CoA:anthocyanidin 3,5-diglucoside 5-O-glucoside-6-O-hydroxycinnamoyltransferase, encoded by AX02_RS24665.
- Kievitone hydrate <-> Water + Kievitone in the cytosol. Kievitone-hydrate hydro-lyase, encoded by AX02_RS12770.
- 4-Methylumbelliferyl acetate + Water <-> Acetate + proton + Hymecromone in the cytosol. 4-Methylumbelliferyl-acetate acylhydrolase, encoded by AX02_RS06395 or WP_000801786.1.
- anthranilate + Malonyl-CoA <-> Coenzyme A + N-Malonylanthranilate in the cytosol. Malonyl-CoA:anthranilate N-malonyltransferase, encoded by AX02_RS04890 or WP_001186673.1.
- Nicotinamide adenine dinucleotide + (R)-Mandelate <-> Benzoylformate + proton + Nicotinamide adenine dinucleotide - reduced in the cytosol. (R)-mandelate:NAD+ 2-oxidoreductase, encoded by WP_000799940.1 or WP_001289141.1 or AX02_RS22940.
- Water + proton + O2 + RCH2NH2 -> Aldehyde + Hydrogen peroxide + Ammonium in the cytosol. RCH2NH2:oxygen oxidoreductase(deaminating)(flavin-containing), encoded by WP_001094307.1.
- O2 + Quercetin <-> 2-Protocatechoylphloroglucinolcarboxylate + carbon monoxide in the cytosol. quercetin:oxygen 2,3-oxidoreductase (decyclizing), encoded by WP_000639789.1 or WP_000809973.1.
- Water + Nicotinamide adenine dinucleotide + (R)-(+)-Citronellal <-> Citronellate + 2 proton + Nicotinamide adenine dinucleotide - reduced in the cytosol. (R)-(+)-Citronellal:NAD+ Oxidoreductase, encoded by AX02_RS22940 or WP_001289141.1 or WP_000799940.1.
- Water + Nicotinamide adenine dinucleotide + (S)-3,7-Dimethyloct-6-enal <-> Citronellate + 2 proton + Nicotinamide adenine dinucleotide - reduced in the cytosol. (S)-(-)-Citronellal:NAD+ Oxidoreductase, encoded by WP_000799940.1 or WP_001289141.1 or AX02_RS22940.
- proton + 2 O2 + (S)-Tetrahydroberberine -> Berberine + 2 Hydrogen peroxide in the cytosol. (S)-Tetrahydroberberine:oxigen oxidoreductase, encoded by WP_000291723.1.
- proton + Isocorypalmine + 2 O2 -> Columbamine + 2 Hydrogen peroxide in the cytosol. (S)-Tetrahydrocolumbamine:oxigen oxidoreductase, encoded by WP_000291723.1.
- Violaxanthin <-> Neoxanthin in the cytosol. violaxanthin-neoxanthin isomerase (epoxide-opening), encoded by AX02_RS03695 or AX02_RS07870.
- 9-cis-Neoxanthin <-> 9-cis-Violaxanthin in the cytosol. violaxanthin-neoxanthin isomerase (epoxide-opening), encoded by AX02_RS07870 or AX02_RS03695.

Genes: AX02_RS20045, WP_000816247.1, AX02_RS16145, AX02_RS24665, AX02_RS12770, AX02_RS06395, WP_000801786.1, AX02_RS04890, WP_001186673.1, WP_000805487.1, AX02_RS04730, WP_000799940.1, WP_001289141.1, AX02_RS22940, WP_001094307.1, WP_000639789.1, WP_000809973.1, WP_000098879.1, AX02_RS11230, WP_000291723.1, AX02_RS03695, AX02_RS07870

Subsystem: Flavonoid, isoflavonoid, and polyphenol metabolism